KBase model GCF_000835165.1: Thiamine metabolism
Organism: Corynebacterium marinum DSM 44953
6 reactions and 5 genes.
The model file names no subsystems; reactions are grouped by the subsystem or pathway that their identifiers have in BiGG, VMH, KEGG or MetaCyc, so a group may be only a fragment of its pathway.

reaction | equation | compartment | EC | gene rule | PMID
rxn02484_c0: ATP:4-amino-5-hydroxymethyl-2-methylpyrimidine 5-phosphotransferase | ATP + Toxopyrimidine <-> ADP + H+ + 4-Amino-5-phosphomethyl-2-methylpyrimidine | cytosol | 2.7.1.49 | B840_RS06050 | -
rxn03108_c0: ATP:4-amino-2-methyl-5-phosphomethylpyrimidine phosphotransferase | ATP + H+ + 4-Amino-5-phosphomethyl-2-methylpyrimidine <-> ADP + 4-Amino-2-methyl-5-diphosphomethylpyrimidine | cytosol | 2.7.4.7 | B840_RS06050 | -
rxn02305_c0: 2-methyl-4-amino-5-hydroxymethylpyrimidine-diphosphate:4-methyl-5-(2-phosphoethyl)-thiazole 2-methyl-4-aminopyridine-5-methenyltransferase | 4-Methyl-5--2-phosphoethyl-thiazole + 4-Amino-2-methyl-5-diphosphomethylpyrimidine <-> PPi + Thiamine phosphate | cytosol | 2.5.1.3 | B840_RS07780 | -
rxn00438_c0: ATP:thiamin-phosphate phosphotransferase | ATP + H+ + Thiamine phosphate <-> ADP + TPP | cytosol | 2.7.4.16 | B840_RS05465 | -
rxn07295_c0: glycine oxidase | Glycine -> 3 H+ + Iminoglycine | cytosol | 1.4.3.19 | B840_RS07785 | -
rxn03909_c0: 1-Deoxy-D-xylulose-5-phosphate pyruvate-lyase (carboxylating) | Pyruvate + H+ + Glyceraldehyde3-phosphate -> CO2 + 1-deoxy-D-xylulose5-phosphate | cytosol | 2.2.1.7 | B840_RS07100 | -